AGORA 1.03 Stoquefichus massiliensis AP9: Methionine and cysteine metabolism
Organism: Stoquefichus massiliensis AP9
17 reactions and 20 genes.

- Acetyl-CoA + L-homoserine <-> O-Acetyl-L-homoserine + Coenzyme A in the cytosol. homoserine O-trans-acetylase (EC 2.3.1.31), encoded by g.208018.CDS.2231.
- O-Acetyl-L-homoserine + Hydrogen sulfide -> acetate + proton + L-homocysteine in the cytosol. O-acetylhomoserine (thiol)-lyase (EC 2.5.1.49), encoded by g.208018.CDS.145 or g.208018.CDS.2212.
- O-Acetyl-L-homoserine + Reduced thioredoxin + thiosulfate(2-) <-> acetate + proton + L-homocysteine + Sulfite + Oxidized thioredoxin in the cytosol. O-Acetyl-L-homoserine acetate-lyase, encoded by g.208018.CDS.145 or g.208018.CDS.2212.
- O-Acetyl-L-serine + Reduced thioredoxin + thiosulfate(2-) <-> acetate + L-cysteine + proton + Sulfite + Oxidized thioredoxin in the cytosol. cysteine synthase (Thiosulfate), encoded by g.208018.CDS.18 or g.208018.CDS.1399.
- S-Adenosyl-L-homocysteine + Water <-> Adenosine + L-homocysteine in the cytosol. Adenosylhomocysteinase, encoded by g.208018.CDS.2134.
- 5-Methyltetrahydrofolate + L-homocysteine -> proton + L-methionine + 5,6,7,8-Tetrahydrofolate in the cytosol. Methionine Synthase (EC 2.1.1.13), encoded by g.208018.CDS.1564 or g.208018.CDS.1445.
- ATP + Water + L-methionine -> S-Adenosyl-L-methionine + hydrogenphosphate + Diphosphate in the cytosol. Methionine Adenosyltransferase (EC 2.5.1.6), encoded by g.208018.CDS.747.
- S-Adenosyl-L-methionine + DNA cytosine -> S-Adenosyl-L-homocysteine + DNA 5-methylcytosine + proton in the cytosol. S-Adenosyl-L-methionine DNA cytosine-5--methyltransferase, encoded by g.208018.CDS.1095 or g.208018.CDS.655.
- S-Adenosyl-L-homocysteine + Water <-> Adenine + S-Ribosyl-L-homocysteine in the cytosol. S-adenosylhomocysteine nucleosidase reversible (EC 3.2.2.9), encoded by (g.208018.CDS.1953 or g.208018.CDS.3162) and (g.208018.CDS.1953 or g.208018.CDS.3162).
- Water + S-Ribosyl-L-homocysteine -> L-homocysteine + D-ribose in the cytosol. ribosylhomocysteinase, no gene assigned.
- S-Ribosyl-L-homocysteine -> 4,5-dihydroxy-2,3-pentanedione + L-homocysteine in the cytosol. S-ribosylhomocysteine cleavage enzyme (EC 4.4.1.21), encoded by g.208018.CDS.1131.
- L-homoserine + Succinyl-CoA -> Coenzyme A + O-Succinyl-L-homoserine in the cytosol. homoserine O-succinyltransferase (EC 2.3.1.46), encoded by g.208018.CDS.2836.
- Hydrogen sulfide + O-Succinyl-L-homoserine -> proton + L-homocysteine + Succinate in the cytosol. O-succinylhomoserine lyase (H2S), irreversible (EC 2.5.1.-, 2.5.1.48), encoded by g.208018.CDS.145 or g.208018.CDS.2212.
- 3-Mercaptolactate + Nicotinamide adenine dinucleotide <-> proton + 3-mercaptopyruvate + Nicotinamide adenine dinucleotide - reduced in the cytosol. 3-Mercaptolactate:NAD+ Oxidoreductase, encoded by g.208018.CDS.94 or g.208018.CDS.992 or g.208018.CDS.1788.
- Acetyl-CoA + L-serine -> O-Acetyl-L-serine + Coenzyme A in the cytosol. Serine acetyltransferase (EC 2.3.1.30), encoded by g.208018.CDS.3087.
- O-Acetyl-L-serine + Hydrogen sulfide -> acetate + L-cysteine + proton in the cytosol. cysteine synthase (EC 2.5.1.47, 2.5.1.65), encoded by g.208018.CDS.1399 or g.208018.CDS.18.
- L-serine -> Ammonium + pyruvate in the cytosol. L-Serine Ammonia-Lyase Ec:4.3.1.17, encoded by g.208018.CDS.9.